ML_bin_5_pep (JianfengLiu1/Biohydrogen_GEMs_iMeta): Cell Envelope Biosynthesis
Organism: an organism or community that the file does not name
20 reactions and 12 genes.
The model file names no subsystems; reactions are grouped by the subsystem or pathway that their identifiers have in BiGG, VMH, KEGG or MetaCyc, so a group may be only a fragment of its pathway.

1. D-alanine-D-alanine ligase (reversible), EC 6.3.2.4
   2 D-Alanine + ATP <=> ADP + D-Alanyl-D-alanine + H+ + Phosphate  (cytosol)
   Genes: ML_bin_5_GM001016 or ML_bin_5_GM002261

2. UDP-N-acetylmuramoyl-L-alanyl-D-glutamyl-meso-2,6-diaminopimeloyl-D-alanyl-D-alanine synthetase, EC 6.3.2.10
   D-Alanyl-D-alanine + ATP + UDP-N-acetylmuramoyl-L-alanyl-D-gamma-glutamyl-meso-2,6-diaminopimelate => ADP + H+ + Phosphate + UDP-N-acetylmuramoyl-L-alanyl-D-glutamyl-meso-2,6-diaminopimeloyl-D-alanyl-D-alanine  (cytosol)

3. Phospho-N-acetylmuramoyl-pentapeptide-transferase (meso-2,6-diaminopimelate), EC 2.7.8.13
   Undecaprenyl phosphate + UDP-N-acetylmuramoyl-L-alanyl-D-glutamyl-meso-2,6-diaminopimeloyl-D-alanyl-D-alanine => Undecaprenyl-diphospho-N-acetylmuramoyl-L-alanyl-D-glutamyl-meso-2,6-diaminopimeloyl-D-alanyl-D-alanine + UMP  (cytosol)
   Genes: ML_bin_5_GM000447

4. UDP-N-acetylglucosamine-N-acetylmuramyl-(pentapeptide)pyrophosphoryl-undecaprenol N-acetylglucosamine transferase, EC 2.4.1.227
   UDP-N-acetyl-D-glucosamine + Undecaprenyl-diphospho-N-acetylmuramoyl-L-alanyl-D-glutamyl-meso-2,6-diaminopimeloyl-D-alanyl-D-alanine => H+ + Undecaprenyl-diphospho-N-acetylmuramoyl-(N-acetylglucosamine)-L-ala-D-glu-meso-2,6-diaminopimeloyl-D-ala-D-ala + UDP  (cytosol)
   Genes: ML_bin_5_GM002259

5. Fatty-acid-CoA thioesterase (tetradecanoate), EC 3.1.2.2
   H2O + Tetradecanoyl-CoA (n-C14:0CoA) => CoA + H+ + Tetradecanoate (n-C14:0)  (cytosol)

6. Fatty-acid-CoA thioesterase (hexadecenoate)
   H2O + Hexadecenoyl-CoA (n-C16:1CoA) => CoA + H+ + Hexadecenoate (n-C16:1)  (cytosol)

7. Fatty-acid-CoA thioesterase (octadecenoate)
   H2O + Octadecenoyl-CoA (n-C18:1CoA) => CoA + H+ + Octadecenoate (n-C18:1)  (cytosol)

8. Glucosamine-1-phosphate N-acetyltransferase, EC 2.3.1.157, 2.3.1.4
   Acetyl-CoA + D-Glucosamine 1-phosphate => N-Acetyl-D-glucosamine 1-phosphate + CoA + H+  (cytosol)

9. Glutamine-fructose-6-phosphate transaminase, EC 2.6.1.16
   D-Fructose 6-phosphate + L-Glutamine => D-Glucosamine 6-phosphate + L-Glutamate  (cytosol)
   Genes: ML_bin_5_GM000157

10. Phosphoglucosamine mutase, EC 5.4.2.10
   D-Glucosamine 1-phosphate <=> D-Glucosamine 6-phosphate  (cytosol)
   Genes: ML_bin_5_GM001357

11. Glutamate racemase, EC 5.1.1.3
   D-Glutamate <=> L-Glutamate  (cytosol)

12. UDP-N-acetylglucosamine 1-carboxyvinyltransferase, EC 2.5.1.7
   Phosphoenolpyruvate + UDP-N-acetyl-D-glucosamine => Phosphate + UDP-N-acetyl-3-O-(1-carboxyvinyl)-D-glucosamine  (cytosol)
   Genes: ML_bin_5_GM001289

13. UDP-N-acetylenolpyruvoylglucosamine reductase, EC 1.3.1.98
   H+ + NADPH + UDP-N-acetyl-3-O-(1-carboxyvinyl)-D-glucosamine => NADP+ + UDP-N-acetylmuramate  (cytosol)

14. UDP-N-acetylmuramoyl-L-alanine synthetase, EC 6.3.2.8
   L-Alanine + ATP + UDP-N-acetylmuramate => ADP + H+ + Phosphate + UDP-N-acetylmuramoyl-L-alanine  (cytosol)
   Genes: ML_bin_5_GM001036 or ML_bin_5_GM002260

15. UDP-N-acetylmuramoyl-L-alanyl-D-glutamate synthetase, EC 6.3.2.9
   ATP + D-Glutamate + UDP-N-acetylmuramoyl-L-alanine => ADP + H+ + Phosphate + UDP-N-acetylmuramoyl-L-alanyl-D-glutamate  (cytosol)
   Genes: ML_bin_5_GM000448

16. UDP-N-acetylmuramoyl-L-alanyl-D-glutamyl-meso-2,6-diaminopimelate synthetase, EC 6.3.2.13
   Meso-2,6-Diaminoheptanedioate + ATP + UDP-N-acetylmuramoyl-L-alanyl-D-glutamate => ADP + H+ + Phosphate + UDP-N-acetylmuramoyl-L-alanyl-D-gamma-glutamyl-meso-2,6-diaminopimelate  (cytosol)

17. Undecaprenyl-diphosphatase
   H2O + Undecaprenyl diphosphate => H+ + Phosphate + Undecaprenyl phosphate  (cytosol)
   Genes: ML_bin_5_GM001176

18. Undecaprenyl-diphosphatase (periplasm)
   H2O + Undecaprenyl diphosphate => H+ + Phosphate + Undecaprenyl phosphate  (extracellular space)
   Genes: ML_bin_5_GM001176

19. GDP-mannose phyrophosphatase, EC 3.6.1.-, 3.6.1.21
   GDP-D-mannose + H2O => GMP + 2 H+ + D-Mannose 1-phosphate  (cytosol)

20. Mannose-1-phosphate guanylyltransferase (GDP), EC 2.7.7.22
   GDP + H+ + D-Mannose 1-phosphate => GDP-D-mannose + Phosphate  (cytosol)
   Genes: ML_bin_5_GM001443

Genes: ML_bin_5_GM001016, ML_bin_5_GM002261, ML_bin_5_GM000157, ML_bin_5_GM001443, ML_bin_5_GM000447, ML_bin_5_GM001357, ML_bin_5_GM001289, ML_bin_5_GM002259, ML_bin_5_GM000448, ML_bin_5_GM001036, ML_bin_5_GM002260, ML_bin_5_GM001176